One subsystem of Luo2022 - iLJ1162-genome-scale metabolic network Shewanella oneidensis MR-1 (matthew169169/aivc), a genome-scale metabolic model of Shewanella oneidensis MR-1: 24 reactions and 24 genes.
The model file names no subsystems; reactions are grouped by the subsystem or pathway that their identifiers have in BiGG, VMH, KEGG or MetaCyc, so a group may be only a fragment of its pathway.

reaction | equation | compartment | EC | gene rule | PMID
Acyl carrier protein acetyltransferase | CoA + H+ + hexadecanoyl-acp ⇌ Palmitoyl-CoA + ACP | cytosol | - | SO_2777 | -
Malonyl CoA acyl carrier protein S malonyltransferase | H+ + Malonyl-CoA + ACP → CoA + Malonyl-acyl-carrierprotein- | cytosol | 2.3.1.86 | SO_2777 | -
butyryl acyl carrier protein malonyl acyl carrier protein C acyltransferase decarboxylating | Butyryl-ACP + Malonyl-acyl-carrierprotein- → CO2 + 3-Oxohexanoyl-[acp] + ACP | cytosol | 2.3.1.179, 2.3.1.180, 2.3.1.41 | ((SO_2778 or SO_2901) and SO_2774) or SO_3072 | -
(3R)-3-Hydroxyhexanoyl-[acyl-carrier-protein]:NADP+ oxidoreductase | NADP + D-3-Hydroxyhexanoyl-[acp] ⇌ NADPH + 3-Oxohexanoyl-[acp] | cytosol | 2.3.1.86 | SO_1683 or SO_2776 or SO_2813 or SO_4382 | -
acetyl-CoA:[acyl-carrier-protein] S-acetyltransferase | Acetyl-CoA + ACP ⇌ CoA + Acetyl-ACP | cytosol | 2.3.1.86 | (SO_2778 or SO_2901) and SO_2774 | -
Acyl acyl carrier protein malonyl acyl carrier protein C acyltransferase decarboxylating | Malonyl-acyl-carrierprotein- + Acetyl-ACP → CO2 + Acetoacetyl-ACP + ACP | cytosol | 2.3.1.86 | (SO_2774 and (SO_2901 or SO_2778)) or SO_3072 | -
(3R)-3-Hydroxybutanoyl-[acyl-carrier protein]:NADP+ oxidoreductase | NADP + (R)-3-Hydroxybutanoyl-[acyl-carrier protein] ⇌ NADPH + Acetoacetyl-ACP | cytosol | 2.3.1.86 | SO_1683 or SO_2776 or SO_2813 or SO_4382 | -
fatty-acyl-ACP synthase (n-C14:0ACP), mitochondrial | H2O + 2 NADP + CO2 + Myristoyl-ACP + ACP ⇌ 2 NADPH + 2 H+ + Dodecanoyl-ACP + Malonyl-acyl-carrierprotein- | cytosol | - | unknown gene | -
dodecanoyl acyl carrier protein malonyl acyl carrier protein C acyltransferase decarboxylating | Dodecanoyl-ACP + Malonyl-acyl-carrierprotein- → CO2 + 3-oxotetradecanoyl-acp + ACP | cytosol | 2.3.1.179, 2.3.1.180, 2.3.1.41 | ((SO_2778 or SO_2901) and SO_2774) or SO_3072 | -
3R 3 Hydroxytetradecanoyl acyl carrier protein NADP plus oxidoreductase | NADP + HMA ⇌ NADPH + 3-oxotetradecanoyl-acp | cytosol | 2.3.1.86 | SO_2776 or SO_1683 or SO_2813 or SO_4382 | -
hexanoyl acyl carrier protein malonyl acyl carrier protein C acyltransferase decarboxylating | H+ + Hexanoyl-ACP + Malonyl-acyl-carrierprotein- → CO2 + 3-oxooctanoyl-acp + ACP | cytosol | 2.3.1.179, 2.3.1.180, 2.3.1.41 | (SO_2774 and (SO_2778 or SO_2901)) or SO_3072 | -
(3R)-3-Hydroxyoctanoyl-[acyl-carrier-protein]:NADP+ oxidoreductase | NADP + (R)-3-Hydroxyoctanoyl-[acyl-carrier protein] ⇌ NADPH + H+ + 3-oxooctanoyl-acp | cytosol | 2.3.1.86 | SO_1683 or SO_2776 or SO_2813 or SO_4382 | -
Decanoyl acyl carrier protein malonyl acyl carrier protein C acyltransferase decarboxylating | Decanoyl-ACP + Malonyl-acyl-carrierprotein- → CO2 + 3-oxododecanoyl-acp + ACP | cytosol | 2.3.1.179, 2.3.1.180, 2.3.1.41 | (SO_2774 and (SO_2778 or SO_2901)) or SO_3072 | -
(3R)-3-Hydroxydodecanoyl-[acyl-carrier-protein]:NADP+ oxidoreductase | NADP + D-3-Hydroxydodecanoyl-[acp] ⇌ NADPH + 3-oxododecanoyl-acp | cytosol | 2.3.1.86 | SO_1683 or SO_2776 or SO_2813 or SO_4382 | -
Tetradecanoyl acyl carrier protein malonyl acyl carrier protein C acyltransferase decarboxylating | Myristoyl-ACP + Malonyl-acyl-carrierprotein- → CO2 + 3-oxohexadecanoyl-acp + ACP | cytosol | 2.3.1.179, 2.3.1.180, 2.3.1.41 | ((SO_2778 or SO_2901) and SO_2774) or SO_3072 | -
(3R)-3-Hydroxypalmitoyl-[acyl-carrier-protein]:NADP+ oxidoreductase | NADP + 2 H+ + R-3-hydroxypalmitoyl-acyl-carrierprotein- ⇌ NADPH + 3-oxohexadecanoyl-acp | cytosol | 2.3.1.86 | SO_1683 or SO_2776 or SO_2813 or SO_4382 | -
Octanoyl acyl carrier protein malonyl acyl carrier protein C acyltransferase decarboxylating | Octanoyl-ACP + Malonyl-acyl-carrierprotein- → CO2 + 3-oxodecanoyl-acp + ACP | cytosol | 2.3.1.179, 2.3.1.180, 2.3.1.41 | (SO_2774 and (SO_2778 or SO_2901)) or SO_3072 | -
(3R)-3-Hydroxydecanoyl-[acyl-carrier-protein]:NADP+ oxidoreductase | NADP + (R)-3-Hydroxydecanoyl-[acyl-carrier protein] ⇌ NADPH + H+ + 3-oxodecanoyl-acp | cytosol | 2.3.1.86 | SO_2776 or SO_1683 or SO_2813 or SO_4382 | -
beta-ketoacyl-ACP synthase (2) | Acetyl-CoA + Malonyl-acyl-carrierprotein- → CoA + CO2 + Acetoacetyl-ACP | cytosol | 2.3.1.180 | SO_2853 | -
fatty-acyl-ACP hydrolase | H2O + Octanoyl-ACP → H+ + octanoate + ACP | cytosol | 3.1.2.21 | SO_A0160 or SO_2055 | -
Palmitate:CoA ligase (AMP-forming) | ATP + CoA + Palmitate → PPi + AMP + H+ + Palmitoyl-CoA | cytosol | 6.2.1.3 | SO_0355 or SO_1971 or SO_2581 or SO_0075 or SO_3664 or 211586.77.peg.4609 or SO_1900 or SO_4371 | -
fatty-acyl-ACP hydrolase | H2O + Decanoyl-ACP → H+ + Decanoate + ACP | cytosol | 3.1.2.-, 3.1.2.14 | SO_A0160 or SO_2055 | -
biotin-carboxyl-carrier-protein:carbon-dioxide ligase (ADP-forming) | ATP + H2CO3 + Holo-[carboxylase] → ADP + Phosphate + H+ + Carboxybiotin-carboxyl-carrier protein | cytosol | 6.4.1.1 | SO_0840 and SO_0214 and SO_0511 | -
Acetyl-CoA:carbon-dioxide ligase (ADP-forming) | Acetyl-CoA + Carboxybiotin-carboxyl-carrier protein → Malonyl-CoA + Holo-[carboxylase] | cytosol | 6.4.1.2 | SO_0840 and SO_1896 | - Closed in the default model.

Subsystem: Fatty acid biosynthesis